AGORA2 Bacillus cereus BDRD ST196: genome-scale metabolic model of Bacillus cereus BDRD ST196 (version 2.01)
AGORA2 reconstructs the metabolism of human-associated microbes: drafts from KBase/ModelSEED refined with the DEMETER pipeline (Heinken et al. 2023, PMID 36658342).

The model has 2004 reactions, 1855 metabolites and 1808 genes. Metabolites by compartment: cytosol 1677, extracellular space 178.

Subsystems (reactions, genes):
- Glycerophospholipid metabolism: 202, 86
- Exchange/demand reaction: 197, 130
- Transport, extracellular: 181, 248
- Fatty acid synthesis: 127, 38
- Cell wall biosynthesis: 80, 66
- Nucleotide interconversion: 76, 78
- Arginine and proline metabolism: 50, 77
- Valine, leucine, and isoleucine metabolism: 46, 56
- Xenobiotics metabolism: 40, 50
- Methionine and cysteine metabolism: 38, 73
- Flavonoid, isoflavonoid, and polyphenol metabolism: 37, 24
- Glycolysis/gluconeogenesis: 36, 66
- Folate metabolism: 29, 41
- Reactions with no subsystem: 29, 72
- Starch and sucrose metabolism: 27, 24
- Ubiquinone and other terpenoid-quinone biosynthesis: 26, 17
- Citric acid cycle: 25, 30
- Pyruvate metabolism: 25, 53
- Glycine, serine, alanine, and threonine metabolism: 24, 38
- Pentose phosphate pathway: 22, 35
- Pyrimidine catabolism: 21, 29
- Pyrimidine synthesis: 21, 24
- Biotin metabolism: 20, 16
- Histidine metabolism: 20, 35
- Miscellaneous: 20, 52
- Peptide metabolism: 19, 11
- Tryptophan metabolism: 19, 43
- Fructose and mannose metabolism: 18, 33
- Thiamine metabolism: 18, 27
- Terpenoid backbone biosynthesis: 18, 19
- Phenylalanine metabolism: 18, 40
- NAD metabolism: 17, 29
- Lysine metabolism: 16, 31
- Purine catabolism: 16, 33
- Glutamate metabolism: 16, 29
- Fatty acid oxidation: 16, 31
- Alanine and aspartate metabolism: 16, 32
- Propanoate metabolism: 15, 42
- Pentose and glucuronate interconversions: 15, 36
- Butanoate metabolism: 14, 22
- Aminosugar metabolism: 14, 30
- Glyoxylate and dicarboxylate metabolism: 13, 24
- Sulfur metabolism: 13, 29
- Vitamin B2 metabolism: 13, 17
- CoA synthesis: 12, 15
- Vitamin B12 metabolism: 12, 10
- Inositol phosphate metabolism: 11, 9
- Urea cycle: 11, 17
- Purine synthesis: 11, 13
- Vitamin B6 metabolism: 10, 11
- Heme synthesis: 10, 16
- Tyrosine metabolism: 9, 40
- Beta-alanine metabolism: 9, 23
- Ascorbate and aldarate metabolism: 8, 9
- Drug metabolism: 8, 9
- Glutathione metabolism: 8, 14
- Nucleotide sugar metabolism: 7, 11
- Galactose metabolism: 7, 23
- Sphingolipid metabolism: 6, 11
- Nitrogen metabolism: 6, 5
- Aminobenzoate degradation: 5, 15
- Plant polysaccharide degradation: 5, 4
- N-glycan degradation: 5, 6
- Tetrahydrobiopterin metabolism: 5, 8
- Cholesterol metabolism: 5, 10
- O-glycan degradation: 5, 4
- Unassigned: 5, 8
- Caffeine metabolism: 4, 1
- Nucleotide salvage pathway: 4, 8
- Phenylpropanoid biosynthesis: 4, 2
- Bile acid metabolism: 4, 28
- Vitamin A metabolism: 4, 11
- Selenoamino acid metabolism: 4, 16
- Isoquinoline alkaloid biosynthesis: 4, 5
- Benzoate degradation: 3, 4
- Zeatin biosynthesis: 3, 3
- Fluorobenzoate degradation: 3, 1
- Biosynthesis of 12-, 14- and 16-membered macrolides: 3, 2
- Others: 3, 5
- Squalene and cholesterol synthesis: 3, 6
- Methane metabolism: 3, 2
- Geraniol degradation: 3, 8
- Lipopolysaccharide biosynthesis: 3, 4
- Fatty acid biosynthesis: 3, 2
- ROS detoxification: 3, 20
- D-Arginine and D-ornithine metabolism: 2, 2
- Toluene degradation: 2, 3
- Carbon fixation pathways in prokaryotes: 2, 9
- Steroid metabolism: 2, 3
- Tropane, piperidine and pyridine alkaloid biosynthesis: 2, 2
- Atrazine degradation: 2, 4
- Oxidative phosphorylation: 2, 6
- tRNA Charging: 2, 3
- Biosynthesis of siderophore group nonribosomal peptides: 2, 12
- Taurine and hypotaurine metabolism: 2, 5
- Limonene and pinene degradation: 2, 4
- Naphthalene degradation: 2, 4
- Bile acid synthesis: 2, 10
- Caprolactam degradation: 1, 1
- Glycine, serine and threonine metabolism: 1, 1
- Phosphonate and phosphinate metabolism: 1, 1
- Indole alkaloid biosynthesis: 1, 2
- C5-branched dibasic acid metabolism: 1, 1
- Nicotine degradation: 1, 1
- Glycosphingolipid metabolism: 1, 2
- Arachidonic acid metabolism: 1, 1
- Primary amine metabolism: 1, 3
- Cyanoamino acid metabolism: 1, 4
- Aminophosphonate metabolism: 1, 2
- Histone phosphorylation: 1, 2
- Lipoate metabolism: 1, 1
- Carbon fixation in photosynthetic organisms: 1, 1